Transport, periplasmatic in Campylobacter coli 1909
Subsystem of AGORA2 Campylobacter coli 1909, a genome-scale metabolic model of Campylobacter coli 1909, version 2.01. It holds 220 reactions.

1. (S)-propane-1,2-diol diffusion extracellular to periplasm
   (S)-propane-1,2-diol [extracellular space] <=> (S)-propane-1,2-diol [periplasm]

2. S-Propane-1,2-diol facilitated transport, periplasmatic
   (S)-propane-1,2-diol [periplasm] <=> (S)-propane-1,2-diol [cytosol]

3. 7-Aminoclonazepam diffusion extracellular to periplasm
   7-Aminoclonazepam [extracellular space] <=> 7-Aminoclonazepam [periplasm]

4. 7-Aminoclonazepam transport, reversible, hypothetical reaction, periplasmatic
   7-Aminoclonazepam [periplasm] <=> 7-Aminoclonazepam [cytosol]

5. acetate diffusion extracellular to periplasm
   Acetate [extracellular space] <=> Acetate [periplasm]

6. acetate transporter, periplasmatic
   Acetate [periplasm] <=> Acetate [cytosol]

7. Adenine diffusion extracellular to periplasm
   Adenine [extracellular space] <=> Adenine [periplasm]

8. 2-Oxoglutarate diffusion extracellular to periplasm
   2-Oxoglutarate [extracellular space] <=> 2-Oxoglutarate [periplasm]

9. 2-oxoglutarate reversible transport via symport, periplasmatic
   2-Oxoglutarate [periplasm] + H+ [periplasm] <=> 2-Oxoglutarate [cytosol] + H+ [cytosol]

10. L-alanyl-L-aspartate diffusion extracellular to periplasm
   L-alanyl-L-aspartate [extracellular space] <=> L-alanyl-L-aspartate [periplasm]

11. L-alanyl-L-aspartate transport via ABC system, periplasmatic
   L-alanyl-L-aspartate [periplasm] + ATP [cytosol] + H2O [cytosol] => ADP [cytosol] + L-alanyl-L-aspartate [cytosol] + H+ [cytosol] + phosphate [cytosol]

12. L-alanyl-L-glutamine diffusion extracellular to periplasm
   L-alanyl-L-glutamine [extracellular space] <=> L-alanyl-L-glutamine [periplasm]

13. L-alanyl-L-glutamine transport via ABC system, periplasmatic
   L-alanyl-L-glutamine [periplasm] + ATP [cytosol] + H2O [cytosol] => ADP [cytosol] + L-alanyl-L-glutamine [cytosol] + H+ [cytosol] + phosphate [cytosol]

14. L-alanyl-L-glutamate diffusion extracellular to periplasm
   L-alanyl-L-glutamate [extracellular space] <=> L-alanyl-L-glutamate [periplasm]

15. L-alanyl-L-glutamate transport via ABC system, periplasmatic
   L-alanyl-L-glutamate [periplasm] + ATP [cytosol] + H2O [cytosol] => ADP [cytosol] + L-alanyl-L-glutamate [cytosol] + H+ [cytosol] + phosphate [cytosol]

16. L-alanylglycine diffusion extracellular to periplasm
   L-alanylglycine [extracellular space] <=> L-alanylglycine [periplasm]

17. L-alanylglycine transport via ABC system, periplasmatic
   L-alanylglycine [periplasm] + ATP [cytosol] + H2O [cytosol] => ADP [cytosol] + L-alanylglycine [cytosol] + H+ [cytosol] + phosphate [cytosol]

18. L-alanyl-L-histidine diffusion extracellular to periplasm
   L-alanyl-L-histidine [extracellular space] <=> L-alanyl-L-histidine [periplasm]

19. L-alanyl-L-histidine transport via ABC system, periplasmatic
   L-alanyl-L-histidine [periplasm] + ATP [cytosol] + H2O [cytosol] => ADP [cytosol] + L-alanyl-L-histidine [cytosol] + H+ [cytosol] + phosphate [cytosol]

20. L-alanyl-L-leucine diffusion extracellular to periplasm
   L-alanyl-L-leucine [extracellular space] <=> L-alanyl-L-leucine [periplasm]

21. L-alanyl-L-leucine transport via ABC system, periplasmatic
   L-alanyl-L-leucine [periplasm] + ATP [cytosol] + H2O [cytosol] => ADP [cytosol] + L-alanyl-L-leucine [cytosol] + H+ [cytosol] + phosphate [cytosol]

22. L-alanyl-L-threonine diffusion extracellular to periplasm
   L-alanyl-L-threonine [extracellular space] <=> L-alanyl-L-threonine [periplasm]

23. L-alanyl-L-threonine transport via ABC system, periplasmatic
   L-alanyl-L-threonine [periplasm] + ATP [cytosol] + H2O [cytosol] => ADP [cytosol] + L-alanyl-L-threonine [cytosol] + H+ [cytosol] + phosphate [cytosol]

24. L-alanine diffusion extracellular to periplasm
   L-alanine [extracellular space] <=> L-alanine [periplasm]

25. L-Alanine Reversible Transport via Proton Symport, periplasmatic
   L-alanine [periplasm] + H+ [periplasm] <=> L-alanine [cytosol] + H+ [cytosol]

26. 7-Amino Nitrozepam diffusion extracellular to periplasm
   7-Amino Nitrozepam [extracellular space] <=> 7-Amino Nitrozepam [periplasm]

27. 7-Amino Nitrozepam transport, reversible, hypothetical reaction, periplasmatic
   7-Amino Nitrozepam [periplasm] <=> 7-Amino Nitrozepam [cytosol]

28. L-asparagine diffusion extracellular to periplasm
   L-asparagine [extracellular space] <=> L-asparagine [periplasm]

29. L-asparagine reversible transport via proton symport, periplasmatic
   L-asparagine [periplasm] + H+ [periplasm] <=> L-asparagine [cytosol] + H+ [cytosol]

30. arsenite diffusion extracellular to periplasm
   arsenite [extracellular space] <=> arsenite [periplasm]

31. arsenite transport via diffusion, periplasmatic
   arsenite [periplasm] <=> arsenite [cytosol]

32. arsenate diffusion extracellular to periplasm
   arsenate [extracellular space] <=> arsenate [periplasm]

33. Arsenate transport via permease, periplasmatic
   arsenate [periplasm] <=> arsenate [cytosol]

34. L-aspartate diffusion extracellular to periplasm
   L-aspartate [extracellular space] <=> L-aspartate [periplasm]

35. L-asparate transport via proton symport (3 H), periplasmatic
   L-aspartate [periplasm] + 3 H+ [periplasm] => L-aspartate [cytosol] + 3 H+ [cytosol]

36. L-aspartate transport in via proton symport, periplasmatic
   L-aspartate [periplasm] + H+ [periplasm] => L-aspartate [cytosol] + H+ [cytosol]

37. Biotin diffusion extracellular to periplasm
   Biotin [extracellular space] <=> Biotin [periplasm]

38. Benzamide transport via proton symport, periplasm
   Benzamide [periplasm] + H+ [periplasm] <=> Benzamide [cytosol] + H+ [cytosol]

39. beta-glucuronidase reaction product export Benzoate, periplasmatic
   benzoate [cytosol] => benzoate [periplasm]

40. benzoate diffusion extracellular to periplasm
   benzoate [extracellular space] <=> benzoate [periplasm]

41. chenodeoxycholate diffusion extracellular to periplasm
   chenodeoxycholate [extracellular space] <=> chenodeoxycholate [periplasm]

42. calcium(2+) diffusion extracellular to periplasm, EC 3.6.3.8
   calcium(2+) [extracellular space] <=> calcium(2+) [periplasm]

43. Calcium transport via proton antiport, irreversible, periplasmatic
   calcium(2+) [periplasm] + H+ [cytosol] => calcium(2+) [cytosol] + H+ [periplasm]

44. cadmium transport out via ABC system, periplasmatic
   ATP [cytosol] + Cadmium [cytosol] + H2O [cytosol] => ADP [cytosol] + Cadmium [periplasm] + H+ [cytosol] + phosphate [cytosol]

45. cadmium transport out via antiport, reversible, periplasmatic
   Cadmium [cytosol] + H+ [periplasm] + potassium [periplasm] <=> Cadmium [periplasm] + H+ [cytosol] + potassium [cytosol]

46. Cadmium diffusion extracellular to periplasm
   Cadmium [extracellular space] <=> Cadmium [periplasm]

47. potassium transport via uniport reversible (facilitated diffusion), periplasmatic
   potassium [periplasm] <=> potassium [cytosol]

48. potassium proton antiporter irreversible, periplasmatic
   H+ [periplasm] + potassium [cytosol] => H+ [cytosol] + potassium [periplasm]

49. potassium diffusion extracellular to periplasm
   potassium [extracellular space] <=> potassium [periplasm]

50. ZN2t4, periplasmatic
   H+ [periplasm] + potassium [periplasm] + Zinc [cytosol] <=> H+ [cytosol] + potassium [cytosol] + Zinc [periplasm]

51. Zinc diffusion extracellular to periplasm
   Zinc [extracellular space] <=> Zinc [periplasm]

52. zinc transport via ABC system, periplasmatic, EC 3.6.3.5
   ATP [cytosol] + H2O [cytosol] + Zinc [periplasm] => ADP [cytosol] + H+ [cytosol] + phosphate [cytosol] + Zinc [cytosol]

53. L-cysteinylglycine diffusion extracellular to periplasm
   L-cysteinylglycine [extracellular space] <=> L-cysteinylglycine [periplasm]

54. L-cysteinylglycine transport via ABC system, periplasmatic
   ATP [cytosol] + L-cysteinylglycine [periplasm] + H2O [cytosol] => ADP [cytosol] + L-cysteinylglycine [cytosol] + H+ [cytosol] + phosphate [cytosol]

55. Chloramphenicol diffusion extracellular to periplasm
   Chloramphenicol [extracellular space] <=> Chloramphenicol [periplasm]

56. Chloramphenicol transport, reversible, hypothetical reaction, periplasmatic
   Chloramphenicol [periplasm] <=> Chloramphenicol [cytosol]

57. Cholate diffusion extracellular to periplasm
   Cholate [extracellular space] <=> Cholate [periplasm]

58. Chloride diffusion extracellular to periplasm
   Chloride [extracellular space] <=> Chloride [periplasm]

59. Major Facilitator(MFS) TCDB:2.A.1.14.6, periplasmatic
   Chloride [periplasm] <=> Chloride [cytosol]

60. carbon dioxide diffusion extracellular to periplasm
   CO2 [extracellular space] <=> CO2 [periplasm]

61. CO2 Transporter via Diffusion, periplasmatic
   CO2 [periplasm] <=> CO2 [cytosol]

62. Co2+ diffusion extracellular to periplasm
   Co2+ [extracellular space] <=> Co2+ [periplasm]

63. cobalt transport in/out via permease (no H+), periplasmatic
   Co2+ [cytosol] <=> Co2+ [periplasm]

64. Cu2+ diffusion extracellular to periplasm
   Cu2+ [extracellular space] <=> Cu2+ [periplasm]

65. Copper transport via ABC system, periplasmatic
   ATP [cytosol] + Cu2+ [periplasm] + H2O [cytosol] => ADP [cytosol] + Cu2+ [cytosol] + H+ [cytosol] + phosphate [cytosol]

66. Copper export via ATPase, periplasmatic
   ATP [cytosol] + Cu2+ [cytosol] + H2O [cytosol] => ADP [cytosol] + Cu2+ [periplasm] + H+ [cytosol] + phosphate [cytosol]

67. L-cysteine diffusion extracellular to periplasm
   L-cysteine [extracellular space] <=> L-cysteine [periplasm]

68. L-cysteine reversible transport via proton symport, periplasmatic
   L-cysteine [periplasm] + H+ [periplasm] <=> L-cysteine [cytosol] + H+ [cytosol]

69. Clonazepam diffusion extracellular to periplasm
   Clonazepam [extracellular space] <=> Clonazepam [periplasm]

70. Clonazepam transport, reversible, hypothetical reaction, periplasmatic
   Clonazepam [periplasm] <=> Clonazepam [cytosol]

71. deoxycholic acid diffusion extracellular to periplasm
   deoxycholic acid [extracellular space] <=> deoxycholic acid [periplasm]

72. laurate diffusion extracellular to periplasm
   laurate [extracellular space] <=> laurate [periplasm]

73. Fatty acid (dodecanoate) transport via facilitated irreversible diffusion, periplasmatic
   laurate [periplasm] <=> laurate [cytosol]

74. glycochenodeoxycholate diffusion extracellular to periplasm
   glycochenodeoxycholate [extracellular space] <=> glycochenodeoxycholate [periplasm]

75. Fe2+ diffusion extracellular to periplasm
   Fe2+ [extracellular space] <=> Fe2+ [periplasm]

76. iron (II) transport via ABC system, periplasmatic
   ATP [cytosol] + Fe2+ [periplasm] + H2O [cytosol] => ADP [cytosol] + Fe2+ [cytosol] + H+ [cytosol] + phosphate [cytosol]

77. Fe3+ diffusion extracellular to periplasm
   Fe3+ [extracellular space] <=> Fe3+ [periplasm]

78. iron (III) transport via ABC system, periplasmatic, EC 3.6.3.30
   ATP [cytosol] + Fe3+ [periplasm] + H2O [cytosol] => ADP [cytosol] + Fe3+ [cytosol] + H+ [cytosol] + phosphate [cytosol]

79. Ferrichrome diffusion extracellular to periplasm
   Ferrichrome [extracellular space] <=> Ferrichrome [periplasm]

80. Ferrichrome transport via ABC module, periplasmatic, EC 3.6.3.34
   ATP [cytosol] + Ferrichrome [periplasm] + H2O [cytosol] => ADP [cytosol] + Ferrichrome [cytosol] + H+ [cytosol] + phosphate [cytosol]

81. L-fucose diffusion extracellular to periplasm
   L-fucose [extracellular space] <=> L-fucose [periplasm]

82. L-fucose transport via proton symport (2 per proton), periplasmatic
   2 L-fucose [periplasm] + H+ [periplasm] <=> 2 L-fucose [cytosol] + H+ [cytosol]

83. Fumarate diffusion extracellular to periplasm
   Fumarate [extracellular space] <=> Fumarate [periplasm]

84. fumarate reversible transport via symport, periplasmatic
   Fumarate [periplasm] + H+ [periplasm] <=> Fumarate [cytosol] + H+ [cytosol]

85. D-Galactose diffusion extracellular to periplasm
   D-Galactose [extracellular space] <=> D-Galactose [periplasm]

86. D-Galactose Transport via Proton Symport, periplasmatic
   D-Galactose [periplasm] + 2 H+ [periplasm] <=> D-Galactose [cytosol] + 2 H+ [cytosol]

87. glycolaldehyde diffusion extracellular to periplasm
   glycolaldehyde [extracellular space] <=> glycolaldehyde [periplasm]

88. Glycoaldehydye reversible transport, periplasmatic
   glycolaldehyde [periplasm] <=> glycolaldehyde [cytosol]

89. Glycocholate diffusion extracellular to periplasm
   glycocholate [extracellular space] <=> glycocholate [periplasm]

90. D-glucose diffusion extracellular to periplasm
   D-glucose [extracellular space] <=> D-glucose [periplasm]

91. D-glucose transport in via proton symport, periplasmatic
   D-glucose [periplasm] + H+ [periplasm] => D-glucose [cytosol] + H+ [cytosol]

92. L-glutamine diffusion extracellular to periplasm
   L-glutamine [extracellular space] <=> L-glutamine [periplasm]

93. L-glutamine reversible transport via proton symport, periplasmatic
   L-glutamine [periplasm] + H+ [periplasm] <=> L-glutamine [cytosol] + H+ [cytosol]

94. L-glutamate diffusion extracellular to periplasm
   L-glutamate [extracellular space] <=> L-glutamate [periplasm]

95. L-glutamate transport via proton symport, reversible, periplasmatic
   L-glutamate [periplasm] + H+ [periplasm] <=> L-glutamate [cytosol] + H+ [cytosol]

96. Na+/glutamate symport (reversible), periplasmatic
   L-glutamate [periplasm] + Sodium [periplasm] <=> L-glutamate [cytosol] + Sodium [cytosol]

97. Glycyl-L-asparagine diffusion extracellular to periplasm
   Glycyl-L-asparagine [extracellular space] <=> Glycyl-L-asparagine [periplasm]

98. Glycyl-L-asparagine transport via ABC system, periplasmatic
   ATP [cytosol] + Glycyl-L-asparagine [periplasm] + H2O [cytosol] => ADP [cytosol] + Glycyl-L-asparagine [cytosol] + H+ [cytosol] + phosphate [cytosol]

99. Glycyl-L-aspartate diffusion extracellular to periplasm
   Glycyl-L-aspartate [extracellular space] <=> Glycyl-L-aspartate [periplasm]

100. Glycyl-L-aspartate transport via ABC system, periplasmatic
   ATP [cytosol] + Glycyl-L-aspartate [periplasm] + H2O [cytosol] => ADP [cytosol] + Glycyl-L-aspartate [cytosol] + H+ [cytosol] + phosphate [cytosol]

101. Gly-Cys diffusion extracellular to periplasm
   Gly-Cys [extracellular space] <=> Gly-Cys [periplasm]

102. Gly-Cys ABC transporter, periplasmatic
   ATP [cytosol] + Gly-Cys [periplasm] + H2O [cytosol] => ADP [cytosol] + Gly-Cys [cytosol] + H+ [cytosol] + phosphate [cytosol]

103. Glycyl-L-glutamine diffusion extracellular to periplasm
   Glycyl-L-glutamine [extracellular space] <=> Glycyl-L-glutamine [periplasm]

104. Glycyl-L-glutamine transport via ABC system, periplasmatic
   ATP [cytosol] + Glycyl-L-glutamine [periplasm] + H2O [cytosol] => ADP [cytosol] + Glycyl-L-glutamine [cytosol] + H+ [cytosol] + phosphate [cytosol]

105. Glycyl-L-glutamate diffusion extracellular to periplasm
   Glycyl-L-glutamate [extracellular space] <=> Glycyl-L-glutamate [periplasm]

106. Glycyl-L-glutamate transport via ABC system, periplasmatic
   ATP [cytosol] + Glycyl-L-glutamate [periplasm] + H2O [cytosol] => ADP [cytosol] + Glycyl-L-glutamate [cytosol] + H+ [cytosol] + phosphate [cytosol]

107. Glycylleucine diffusion extracellular to periplasm
   Glycylleucine [extracellular space] <=> Glycylleucine [periplasm]

108. Transport of Glycylleucine by the Apical Pept1 Amino Acid Transporters, periplasmatic
   Glycylleucine [periplasm] + H+ [periplasm] => Glycylleucine [cytosol] + H+ [cytosol]

109. Glycyl-L-methionine diffusion extracellular to periplasm
   Glycyl-L-methionine [extracellular space] <=> Glycyl-L-methionine [periplasm]

110. Glycyl-L-methionine transport via ABC system, periplasmatic
   ATP [cytosol] + Glycyl-L-methionine [periplasm] + H2O [cytosol] => ADP [cytosol] + Glycyl-L-methionine [cytosol] + H+ [cytosol] + phosphate [cytosol]

111. Glycylphenylalanine diffusion extracellular to periplasm
   Glycylphenylalanine [extracellular space] <=> Glycylphenylalanine [periplasm]

112. Glycyl-L-phenylalanine transport via ABC system, periplasmatic
   ATP [cytosol] + Glycylphenylalanine [periplasm] + H2O [cytosol] => ADP [cytosol] + Glycylphenylalanine [cytosol] + H+ [cytosol] + phosphate [cytosol]

113. Glycylproline diffusion extracellular to periplasm
   Glycylproline [extracellular space] <=> Glycylproline [periplasm]

114. Glycyl-L-proline transport via ABC system, periplasmatic
   ATP [cytosol] + Glycylproline [periplasm] + H2O [cytosol] => ADP [cytosol] + Glycylproline [cytosol] + H+ [cytosol] + phosphate [cytosol]

115. Glycyl-L-tyrosine diffusion extracellular to periplasm
   Glycyl-L-tyrosine [extracellular space] <=> Glycyl-L-tyrosine [periplasm]

116. Glycyl-L-tyrosine transport via ABC system, periplasmatic
   ATP [cytosol] + Glycyl-L-tyrosine [periplasm] + H2O [cytosol] => ADP [cytosol] + Glycyl-L-tyrosine [cytosol] + H+ [cytosol] + phosphate [cytosol]

117. Glycine diffusion extracellular to periplasm
   Glycine [extracellular space] <=> Glycine [periplasm]

118. Water diffusion extracellular to periplasm
   H2O [extracellular space] <=> H2O [periplasm]

119. H2O Transport via Diffusion, periplasmatic
   H2O [periplasm] <=> H2O [cytosol]

120. Hydrogen sulfide diffusion extracellular to periplasm
   Hydrogen sulfide [extracellular space] <=> Hydrogen sulfide [periplasm]

121. h2s transport (diffusion), periplasmatic
   Hydrogen sulfide [periplasm] <=> Hydrogen sulfide [cytosol]

122. Mercury (Hg+2) ABC transporter, periplasmatic
   ATP [cytosol] + H2O [cytosol] + Hg2+ [cytosol] => ADP [cytosol] + H+ [cytosol] + Hg2+ [periplasm] + phosphate [cytosol]

123. Hg2+ diffusion extracellular to periplasm
   Hg2+ [extracellular space] <=> Hg2+ [periplasm]

124. proton diffusion extracellular to periplasm
   H+ [extracellular space] <=> H+ [periplasm]

125. L-isoleucine diffusion extracellular to periplasm
   L-isoleucine [extracellular space] <=> L-isoleucine [periplasm]

126. L-isoleucine transport via ABC system, periplasmatic
   ATP [cytosol] + H2O [cytosol] + L-isoleucine [periplasm] => ADP [cytosol] + H+ [cytosol] + L-isoleucine [cytosol] + phosphate [cytosol]

127. D-lactate diffusion extracellular to periplasm
   D-lactate [extracellular space] <=> D-lactate [periplasm]

128. D-Lactate Transport via Proton Symport, periplasmatic
   H+ [periplasm] + D-lactate [periplasm] <=> H+ [cytosol] + D-lactate [cytosol]

129. L-lactate diffusion extracellular to periplasm
   L-lactate [extracellular space] <=> L-lactate [periplasm]

130. L-Lactate Reversible Transport via Proton Symport, periplasmatic
   H+ [periplasm] + L-lactate [periplasm] <=> H+ [cytosol] + L-lactate [cytosol]

131. L-leucine diffusion extracellular to periplasm
   L-leucine [extracellular space] <=> L-leucine [periplasm]

132. L-leucine transport via ABC system, periplasmatic
   ATP [cytosol] + H2O [cytosol] + L-leucine [periplasm] => ADP [cytosol] + H+ [cytosol] + L-leucine [cytosol] + phosphate [cytosol]

133. L-leucine reversible transport via proton symport, periplasmatic
   H+ [periplasm] + L-leucine [periplasm] <=> H+ [cytosol] + L-leucine [cytosol]

134. Glycodeoxycholic Acid diffusion extracellular to periplasm
   Glycodeoxycholic Acid [extracellular space] <=> Glycodeoxycholic Acid [periplasm]

135. (S)-malate(2-) diffusion extracellular to periplasm
   L-malate [extracellular space] <=> L-malate [periplasm]

136. L-malate reversible transport via proton symport, periplasmatic
   H+ [periplasm] + L-malate [periplasm] <=> H+ [cytosol] + L-malate [cytosol]

137. methanol diffusion extracellular to periplasm
   methanol [extracellular space] <=> methanol [periplasm]

138. Methanol Diffusion, periplasmatic
   methanol [periplasm] <=> methanol [cytosol]

139. L-methionyl-L-alanine diffusion extracellular to periplasm
   L-methionyl-L-alanine [extracellular space] <=> L-methionyl-L-alanine [periplasm]

140. L-methionyl-L-alanine transport via ABC system, periplasmatic
   ATP [cytosol] + H2O [cytosol] + L-methionyl-L-alanine [periplasm] => ADP [cytosol] + H+ [cytosol] + L-methionyl-L-alanine [cytosol] + phosphate [cytosol]

141. L-methionine-R-sulfoxide diffusion extracellular to periplasm
   L-methionine-R-sulfoxide [extracellular space] <=> L-methionine-R-sulfoxide [periplasm]

142. L-methionine R-oxide transport via ABC system, periplasmatic
   ATP [cytosol] + H2O [cytosol] + L-methionine-R-sulfoxide [periplasm] => ADP [cytosol] + H+ [cytosol] + L-methionine-R-sulfoxide [cytosol] + phosphate [cytosol]

143. L-Methionine Sulfoxide diffusion extracellular to periplasm
   L-Methionine Sulfoxide [extracellular space] <=> L-Methionine Sulfoxide [periplasm]

144. L-methionine S-oxide transport via ABC system, periplasmatic
   ATP [cytosol] + H2O [cytosol] + L-Methionine Sulfoxide [periplasm] => ADP [cytosol] + H+ [cytosol] + L-Methionine Sulfoxide [cytosol] + phosphate [cytosol]

145. D-Methionine diffusion extracellular to periplasm
   D-Methionine [extracellular space] <=> D-Methionine [periplasm]

146. D-methionine transport via ABC system, periplasmatic
   ATP [cytosol] + H2O [cytosol] + D-Methionine [periplasm] => ADP [cytosol] + H+ [cytosol] + D-Methionine [cytosol] + phosphate [cytosol]

147. L-methionine diffusion extracellular to periplasm
   L-methionine [extracellular space] <=> L-methionine [periplasm]

148. L-methionine transport via ABC system, periplasmatic
   ATP [cytosol] + H2O [cytosol] + L-methionine [periplasm] => ADP [cytosol] + H+ [cytosol] + L-methionine [cytosol] + phosphate [cytosol]

149. magnesium diffusion extracellular to periplasm
   magnesium [extracellular space] <=> magnesium [periplasm]

150. magnesium transport via ABC system, periplasmatic
   ATP [cytosol] + H2O [cytosol] + magnesium [periplasm] => ADP [cytosol] + H+ [cytosol] + magnesium [cytosol] + phosphate [cytosol]

151. magnesium transport in/out via permease (no H+), periplasmatic
   magnesium [cytosol] <=> magnesium [periplasm]

152. Menaquinone Secretion/ Uptake (Menaquinone 8), periplasmatic
   Menaquinone 8 [cytosol] <=> Menaquinone 8 [periplasm]

153. Menaquinone 8 diffusion extracellular to periplasm
   Menaquinone 8 [extracellular space] <=> Menaquinone 8 [periplasm]

154. Mn2+ diffusion extracellular to periplasm
   Mn2+ [extracellular space] <=> Mn2+ [periplasm]

155. manganese transport in via proton symport, periplasmatic
   H+ [periplasm] + Mn2+ [periplasm] => H+ [cytosol] + Mn2+ [cytosol]

156. Sodium diffusion extracellular to periplasm
   Sodium [extracellular space] <=> Sodium [periplasm]

157. Nicotinic acid transport by proton symport reversible, periplasmatic
   H+ [cytosol] + Nicotinate [cytosol] <=> H+ [periplasm] + Nicotinate [periplasm]

158. Nicotinate diffusion extracellular to periplasm
   Nicotinate [extracellular space] <=> Nicotinate [periplasm]

159. Nicotinamide transport by proton symport reversible, periplasmatic
   H+ [cytosol] + Nicotinamide [cytosol] <=> H+ [periplasm] + Nicotinamide [periplasm]

160. Nicotinamide diffusion extracellular to periplasm
   Nicotinamide [extracellular space] <=> Nicotinamide [periplasm]

161. Nitrosochloramphenicol diffusion extracellular to periplasm
   Nitrosochloramphenicol [extracellular space] <=> Nitrosochloramphenicol [periplasm]

162. Nitrosochloramphenicol transport, reversible, hypothetical reaction, periplasmatic
   Nitrosochloramphenicol [periplasm] <=> Nitrosochloramphenicol [cytosol]

163. Transport of Ammonium ion, periplasmatic
   Ammonium [periplasm] <=> Ammonium [cytosol]

164. Ammonium diffusion extracellular to periplasm
   Ammonium [extracellular space] <=> Ammonium [periplasm]

165. NMN diffusion extracellular to periplasm
   NMN [extracellular space] <=> NMN [periplasm]

166. Nitrite diffusion extracellular to periplasm
   Nitrite [extracellular space] <=> Nitrite [periplasm]

167. Nitrate diffusion extracellular to periplasm
   Nitrate [extracellular space] <=> Nitrate [periplasm]

168. Nitrazepam, Benzalin, Neozepam diffusion extracellular to periplasm
   Nitrazepam, Benzalin, Neozepam [extracellular space] <=> Nitrazepam, Benzalin, Neozepam [periplasm]

169. Nitrazepam transport, reversible, hypothetical reaction, periplasmatic
   Nitrazepam, Benzalin, Neozepam [periplasm] <=> Nitrazepam, Benzalin, Neozepam [cytosol]

170. O2 transport in via diffusion, periplasmatic
   O2 [periplasm] => O2 [cytosol]

171. O2 diffusion extracellular to periplasm
   O2 [extracellular space] <=> O2 [periplasm]

172. Oxalate secretion by diffusion, periplasmatic
   oxalate(2-) [cytosol] => oxalate(2-) [periplasm]

173. oxalate(2-) diffusion extracellular to periplasm
   oxalate(2-) [extracellular space] <=> oxalate(2-) [periplasm]

174. Lead diffusion extracellular to periplasm
   Lead [extracellular space] <=> Lead [periplasm]

175. Lead (Pb+2) ABC transporter, periplasmatic
   ATP [cytosol] + H2O [cytosol] + Lead [cytosol] => ADP [cytosol] + H+ [cytosol] + Lead [periplasm] + phosphate [cytosol]

176. p-Cresol diffusion extracellular to periplasm
   p-Cresol [extracellular space] <=> p-Cresol [periplasm]

177. p-cresol transport via proton symport, periplasmatic
   H+ [periplasm] + p-Cresol [periplasm] <=> H+ [cytosol] + p-Cresol [cytosol]

178. Protoheme diffusion extracellular to periplasm
   Protoheme [extracellular space] <=> Protoheme [periplasm]

179. Heme transport via ABC system, periplasmatic
   ATP [cytosol] + H2O [cytosol] + Protoheme [periplasm] => ADP [cytosol] + H+ [cytosol] + Protoheme [cytosol] + phosphate [cytosol]

180. Pimelate diffusion extracellular to periplasm
   Pimelate [extracellular space] <=> Pimelate [periplasm]

181. pimelate transport via diffusion, reversible, periplasmatic
   Pimelate [periplasm] <=> Pimelate [cytosol]

182. phosphate transport via ABC system, periplasmatic
   ATP [cytosol] + H2O [cytosol] + phosphate [periplasm] => ADP [cytosol] + H+ [cytosol] + 2 phosphate [cytosol]

183. PIt6b irreversible, periplasmatic
   H+ [periplasm] + phosphate [periplasm] => H+ [cytosol] + phosphate [cytosol]

184. PIt7ir, periplasmatic
   3 Sodium [periplasm] + phosphate [periplasm] => 3 Sodium [cytosol] + phosphate [cytosol]

185. hydrogenphosphate diffusion extracellular to periplasm
   phosphate [extracellular space] <=> phosphate [periplasm]

186. (R)-Pantothenate diffusion extracellular to periplasm
   (R)-Pantothenate [extracellular space] <=> (R)-Pantothenate [periplasm]

187. Pantothenate sodium symporter, periplasmatic
   Sodium [periplasm] + (R)-Pantothenate [periplasm] => Sodium [cytosol] + (R)-Pantothenate [cytosol]

188. Propionate transport via proton symport reversible, periplasmatic
   H+ [cytosol] + Propionate [cytosol] <=> H+ [periplasm] + Propionate [periplasm]

189. propionate diffusion extracellular to periplasm
   Propionate [extracellular space] <=> Propionate [periplasm]

190. Diphosphate export via proton symport, periplasmatic
   H+ [cytosol] + Diphosphate [cytosol] => H+ [periplasm] + Diphosphate [periplasm]

191. Diphosphate diffusion extracellular to periplasm
   Diphosphate [extracellular space] <=> Diphosphate [periplasm]

192. L-proline diffusion extracellular to periplasm
   L-proline [extracellular space] <=> L-proline [periplasm]

193. Transport of Proline via Pat4, periplasmatic
   L-proline [periplasm] <=> L-proline [cytosol]

194. L proline transport in via proton symport, periplasmatic
   H+ [periplasm] + L-proline [periplasm] => H+ [cytosol] + L-proline [cytosol]

195. Na+/Proline-L Symporter, periplasmatic
   Sodium [periplasm] + L-proline [periplasm] => Sodium [cytosol] + L-proline [cytosol]

196. pyruvate diffusion extracellular to periplasm
   Pyruvate [extracellular space] <=> Pyruvate [periplasm]

197. Transport of Pyruvate Reversible via Proton Symport, periplasmatic
   H+ [periplasm] + Pyruvate [periplasm] <=> H+ [cytosol] + Pyruvate [cytosol]

198. Riboflavin diffusion extracellular to periplasm
   Riboflavin [extracellular space] <=> Riboflavin [periplasm]

199. riboflavin transport in via proton symport reversible, periplasmatic
   H+ [periplasm] + Riboflavin [periplasm] <=> H+ [cytosol] + Riboflavin [cytosol]

200. L-serine diffusion extracellular to periplasm
   L-serine [extracellular space] <=> L-serine [periplasm]

201. Major Facilitator (Mfs) Tcdb:2.A.18.8.1, periplasmatic
   H+ [periplasm] + L-serine [periplasm] => H+ [cytosol] + L-serine [cytosol]

202. Major Facilitator (Mfs) Tcdb:2.A.1.44.1, periplasmatic
   L-serine [periplasm] <=> L-serine [cytosol]

203. sulfate diffusion extracellular to periplasm
   sulfate [extracellular space] <=> sulfate [periplasm]

204. sulfate transport in via proton symport, periplasmatic
   H+ [periplasm] + sulfate [periplasm] <=> H+ [cytosol] + sulfate [cytosol]

205. Spermidine diffusion extracellular to periplasm
   Spermidine [extracellular space] <=> Spermidine [periplasm]

206. spermidine transport via ABC system, periplasmatic, EC 3.6.3.31
   ATP [cytosol] + H2O [cytosol] + Spermidine [periplasm] => ADP [cytosol] + H+ [cytosol] + phosphate [cytosol] + Spermidine [cytosol]

207. Succinate diffusion extracellular to periplasm
   Succinate [extracellular space] <=> Succinate [periplasm]

208. Succintate transport via proton symport (3 H), periplasmatic
   3 H+ [periplasm] + Succinate [periplasm] => 3 H+ [cytosol] + Succinate [cytosol]

209. succinate transport via proton symport, periplasmatic
   H+ [periplasm] + Succinate [periplasm] <=> H+ [cytosol] + Succinate [cytosol]

210. Taurine diffusion extracellular to periplasm
   Taurine [extracellular space] <=> Taurine [periplasm]

211. Taurocholate diffusion extracellular to periplasm
   taurocholate [extracellular space] <=> taurocholate [periplasm]

212. taurochenodeoxycholate diffusion extracellular to periplasm
   taurochenodeoxycholate [extracellular space] <=> taurochenodeoxycholate [periplasm]

213. Taurodeoxycholic acid diffusion extracellular to periplasm
   Taurodeoxycholic acid [extracellular space] <=> Taurodeoxycholic acid [periplasm]

214. Thiamin monophosphate diffusion extracellular to periplasm
   Thiamin monophosphate [extracellular space] <=> Thiamin monophosphate [periplasm]

215. Thiamin monophosphate transport in via proton symport, irreversible, periplasmatic
   H+ [periplasm] + Thiamin monophosphate [periplasm] <=> H+ [cytosol] + Thiamin monophosphate [cytosol]

216. Thiamin diffusion extracellular to periplasm
   Thiamin [extracellular space] <=> Thiamin [periplasm]

217. tetradecanoate (n-C14:0) diffusion extracellular to periplasm
   tetradecanoate (n-C14:0) [extracellular space] <=> tetradecanoate (n-C14:0) [periplasm]

218. Tetradecanoate transport via proton symport, periplasmatic
   H+ [periplasm] + tetradecanoate (n-C14:0) [periplasm] => H+ [cytosol] + tetradecanoate (n-C14:0) [cytosol]

219. L-valine diffusion extracellular to periplasm
   L-valine [extracellular space] <=> L-valine [periplasm]

220. L-valine transport via ABC system, periplasmatic
   ATP [cytosol] + H2O [cytosol] + L-valine [periplasm] => ADP [cytosol] + H+ [cytosol] + phosphate [cytosol] + L-valine [cytosol]